One subsystem of AGORA2 Escherichia coli DEC1C, a genome-scale metabolic model of Escherichia coli DEC1C, version 2.01: 9 reactions and 10 genes.

- 2-Oxoglutarate + H+ + NADH ⇌ 2-hydroxyglutarate + NAD+ in the cytosol. 2-hydroxyglutarate dehydrogenase (EC 1.1.99.2), encoded by WP_001339309.1.
- (S)-3-hydroxybutanoyl-CoA(4-) ⇌ (R)-3-hydroxybutanoyl-CoA(4-) in the cytosol. (S)-3-Hydroxybutanoyl-coa[c] 3-epimerase (EC 5.1.2.3), encoded by (BC57_RS02940 or BC57_RS10900) or (BC57_RS02940 or BC57_RS10900).
- Acetoacetyl-CoA + Acetate ⇌ Acetoacetate + Acetyl-CoA in the cytosol. Acetyl-CoA:acetoacetyl-CoA transferase, reversible (EC 2.8.3.8), encoded by (BC57_RS11455 or BC57_RS15200) and (BC57_RS15200 or BC57_RS11460).
- (R)-3-hydroxybutyrate + NAD+ ⇌ Acetoacetate + H+ + NADH in the cytosol. (R)-3-Hydroxybutanoate:NAD+ oxidoreductase (EC 1.1.1.30), encoded by BC57_RS07695.
- Acetate + Butanoyl-CoA ⇌ Acetyl-CoA + Butyrate in the cytosol. Acetyl-CoA:butyrate-CoA transferase, reversible (EC 2.8.3.8), encoded by (BC57_RS15200 or BC57_RS11460) and (BC57_RS15200 or BC57_RS11455).
- FAD + glutaryl-CoA(5-) + H+ → crotonoyl-CoA(4-) + CO2 + FADH2 in the cytosol. glutaryl-CoA dehydrogenase (EC 1.3.8.6), no gene assigned.
- crotonoyl-CoA(4-) + H+ + NADH ⇌ Butanoyl-CoA + NAD+ in the cytosol. acyl-CoA dehydrogenase (butanoyl-CoA) (EC 1.3.8.1), encoded by BC57_RS22355.
- D-Malate + NAD+ → CO2 + NADH + Pyruvate in the cytosol. malate decarboxylating oxidoreductase (decarboxylating) (EC 1.1.1.83), encoded by BC57_RS14095 and BC57_RS14095.
- H2O + NADP+ + Succinic semialdehyde ⇌ 2 H+ + NADPH + Succinate in the cytosol. succinate-semialdehyde dehydrogenase (NADP), reversible (EC 1.2.1.16), encoded by BC57_RS08270.

Genes: WP_001339309.1, BC57_RS02940, BC57_RS10900, BC57_RS11455, BC57_RS15200, BC57_RS11460, BC57_RS22355, BC57_RS07695, BC57_RS14095, BC57_RS08270

Subsystem: Butanoate metabolism